One subsystem of v4.1.2 (Halion1/dFBA-Y.lipo), a genome-scale metabolic model of Yarrowia lipolytica: 11 reactions and 11 genes.

1. methionyl-tRNA synthetase, EC 6.1.1.10
   ATP + L-methionine + tRNA(Met), mitchondrial => AMP + diphosphate + Met-tRNA(Met)  (mitochondrion)
   Genes: YALI0D03619g
   Evidence: PMID 2645139
   KEGG R03659
   Note: Reaction included due to orthology and bidirectional BLAST with S. cerevisiae gene, added by getModelFromHomology

2. sulfate adenylyltransferase, EC 2.7.7.4
   ATP + H+ + sulphate => 5'-adenylyl sulfate + diphosphate  (cytoplasm)
   Genes: YALI0B08184g
   Evidence: PMID 197388
   KEGG R00529
   Note: Reaction included due to orthology and bidirectional BLAST with S. cerevisiae gene, added by getModelFromHomology

3. thioredoxin reductase (NADPH), EC 1.8.1.9
   H+ + NADPH + TRX1 disulphide => NADP(+) + TRX1  (cytoplasm)
   Genes: YALI0D27126g and YALI0E19448g
   KEGG R02016
   Note: Reaction included due to orthology and bidirectional BLAST with S. cerevisiae gene, added by getModelFromHomology, manual curated grRules

4. thioredoxin reductase (NADPH), EC 1.8.1.7, 1.8.1.9
   H+ + NADPH + TRX1 disulphide => NADP(+) + TRX1  (mitochondrion)
   Genes: (YALI0F01496g and YALI0D27126g) or (YALI0F01496g and YALI0E18029g)
   Evidence: PMID 15701801
   KEGG R02016
   Note: Reaction included due to orthology and bidirectional BLAST with S. cerevisiae gene, added by getModelFromHomology, manual curated grRules

5. 5-methyltetrahydropteroyltriglutamate-homocysteine S-methyltransferase, EC 2.1.1.14
   5-methyltetrahydropteroyltri-L-glutamic acid + L-homocysteine => L-methionine + tetrahydropteroyltri-L-glutamic acid  (cytoplasm)
   Genes: YALI0E12683g
   Evidence: PMID 3542720
   KEGG R04405
   Note: Reaction included due to orthology and bidirectional BLAST with S. cerevisiae gene, added by getModelFromHomology

6. methionyl-tRNA synthetase, EC 6.1.1.10
   ATP + L-methionine + tRNA(Met) => AMP + diphosphate + Met-tRNA(Met)  (cytoplasm)
   Genes: YALI0F29843g
   Evidence: PMID 6304034
   KEGG R03659
   Note: Reaction included due to orthology and bidirectional BLAST with S. cerevisiae gene, added by getModelFromHomology

7. cystathionine b-lyase, EC 4.4.1.8
   H2O + L-cystathionine => ammonium + L-homocysteine + pyruvate  (cytoplasm)
   Genes: YALI0D00605g
   Evidence: PMID 10922376
   Note: Reaction included due to orthology and bidirectional BLAST with S. cerevisiae gene, added by getModelFromHomology

8. methionine synthase, EC 2.1.1.14
   5-methyltetrahydrofolate + L-homocysteine => H+ + L-methionine + THF  (cytoplasm)
   Genes: YALI0E12683g
   Evidence: PMID 16083849
   KEGG R00946
   Note: Reaction included due to orthology and bidirectional BLAST with S. cerevisiae gene, added by getModelFromHomology

9. cystathionine g-lyase, EC 4.4.1.1
   H2O + L-cystathionine => 2-oxobutanoate + ammonium + L-cysteine  (cytoplasm)
   Genes: YALI0D00605g or YALI0F05874g
   Evidence: PMID 1577698

10. cystathionine gamma-synthase, EC 2.5.1.48
   L-cysteine + O-acetyl-L-homoserine => acetate + H+ + L-cystathionine  (cytoplasm)
   Genes: YALI0D17402g
   Evidence: PMID 10821189
   KEGG R03217
   Note: Reaction included due to orthology and bidirectional BLAST with S. cerevisiae gene, added by getModelFromHomology

11. O-succinylhomoserine lyase (L-cysteine), EC 4.4.1.1
   L-cysteine + O-succinyl-L-homoserine <=> H+ + L-cystathionine + succinate  (cytoplasm)
   Genes: YALI0D00605g or YALI0F05874g
   Evidence: PMID 8511969
   KEGG R03260

Genes: YALI0E12683g, YALI0D00605g, YALI0F05874g, YALI0D17402g, YALI0F29843g, YALI0D03619g, YALI0B08184g, YALI0D27126g, YALI0E19448g, YALI0F01496g, YALI0E18029g

Subsystem: Selenocompound metabolism